Membrane Lipid Metabolism in Limosilactobacillus reuteri
Subsystem of Lreu_draft_2 (Lactobacillus_reuteri_MM41A_GEM), a genome-scale metabolic model of Limosilactobacillus reuteri. It holds 25 reactions and 25 genes.
The model file names no subsystems; reactions are grouped by the subsystem or pathway that their identifiers have in BiGG, VMH, KEGG or MetaCyc, so a group may be only a fragment of its pathway.

reaction | equation | compartment | EC | gene rule | PMID
ACACT1r: Acetyl-CoA C-acetyltransferase | 2 Acetyl-CoA ⇌ Acetoacetyl-CoA + Coenzyme A | cytosol | 2.3.1.9 | b2342_missing or MBLCLPDI_00057 or b3845_missing | -
HACD1: 3-hydroxyacyl-CoA dehydrogenase (acetoacetyl-CoA) | Acetoacetyl-CoA + H+ + Nicotinamide adenine dinucleotide - reduced ⇌ (S)-3-Hydroxybutanoyl-CoA + Nicotinamide adenine dinucleotide | cytosol | 1.1.1.35 | MBLCLPDI_00109 or b2341_missing | -
ECOAH1: 3-hydroxyacyl-CoA dehydratase (3-hydroxybutanoyl-CoA) | (S)-3-Hydroxybutanoyl-CoA ⇌ Crotonoyl-CoA + H2O | cytosol | 4.2.1.150, 4.2.1.17, 4.2.1.55 | b2341_missing or MBLCLPDI_00109 | -
ACCOAC: Acetyl-CoA carboxylase | Acetyl-CoA + ATP + Bicarbonate → ADP + H+ + Malonyl CoA + Phosphate | cytosol | 6.4.1.2 | (((MBLCLPDI_01079 and LLMG_RS08940_missing and MBLCLPDI_01078 and MBLCLPDI_01080 and (MBLCLPDI_00822 or LLMG_RS10805_missing)) or (MBLCLPDI_01080 and MBLCLPDI_01079 and b3255_missing and MBLCLPDI_01078)) or (MBLCLPDI_00822 and MBLCLPDI_01082 and MBLCLPDI_01078 and MBLCLPDI_01079 and MBLCLPDI_01080)) or ((lp_0592_missing and (lp_0362_missing or lp_0589_missing) and lp_0590_missing and lp_0591_missing and (MBLCLPDI_00822 or lp_0854_missing)) or (MBLCLPDI_01078 and (lp_1676_missing or lp_0362_missing) and MBLCLPDI_01080 and MBLCLPDI_01079 and (MBLCLPDI_00822 or lp_0854_missing))) | -
MCOATA: Malonyl-CoA:[acyl-carrier-protein] S-malonyltransferase | Acyl carrier protein + Malonyl CoA ⇌ Coenzyme A + Malonyl acyl carrier protein | cytosol | 2.3.1.-, 2.3.1.0, 2.3.1.39, 2.3.1.85, 2.3.1.86 | MBLCLPDI_01085 | -
KAS14: Beta-ketoacyl-ACP synthase | Acetyl-ACP + H+ + Malonyl acyl carrier protein → Acyl carrier protein + Acetoacetyl acyl carrier protein + CO2 | cytosol | 2.3.1.-, 2.3.1.179, 2.3.1.180, 2.3.1.41, 2.3.1.85, 2.3.1.86 | b2323_missing or MBLCLPDI_01083 | -
ACOATA: Acetyl-CoA ACP transacylase | Acyl carrier protein + Acetyl-CoA ⇌ Acetyl-ACP + Coenzyme A | cytosol | 2.3.1.-, 2.3.1.179, 2.3.1.180, 2.3.1.38, 2.3.1.41, 2.3.1.85, 2.3.1.86 | b1094_missing and MBLCLPDI_01087 | -
KAS15: Beta-ketoacyl-ACP synthase (2) | Acetyl-CoA + H+ + Malonyl acyl carrier protein → Acetoacetyl acyl carrier protein + CO2 + Coenzyme A | cytosol | 2.3.1.180 | MBLCLPDI_01087 | -
CTECOAI6: 3-cis-2-trans-enoyl-CoA isomerase | Tetradecenoyl-CoA (n-C14:1CoA) ⇌ Trans-Tetradec-2-enoyl-CoA | cytosol | 5.3.3.8 | MBLCLPDI_00109 | -
ECOAH6: 3-hydroxyacyl-CoA dehydratase (3-hydroxytetradecanoyl-CoA) | (S)-3-Hydroxytetradecanoyl-CoA ⇌ H2O + Trans-Tetradec-2-enoyl-CoA | cytosol | 4.2.1.17, 4.2.1.74 | b2341_missing or MBLCLPDI_00109 | -
CTECOAI7: 3-cis-2-trans-enoyl-CoA isomerase | Hexadecenoyl-CoA (n-C16:1CoA) ⇌ Trans-Hexadec-2-enoyl-CoA | cytosol | 5.3.3.8 | MBLCLPDI_00109 | -
ECOAH7: 3-hydroxyacyl-CoA dehydratase (3-hydroxyhexadecanoyl-CoA) | (S)-3-Hydroxyhexadecanoyl-CoA ⇌ H2O + Trans-Hexadec-2-enoyl-CoA | cytosol | 4.2.1.17, 4.2.1.74 | b2341_missing or MBLCLPDI_00109 | -
CTECOAI8: 3-cis-2-trans-enoyl-CoA isomerase | Octadecenoyl-CoA (n-C18:1CoA) ⇌ Trans-Octadec-2-enoyl-CoA | cytosol | 5.3.3.8 | MBLCLPDI_00109 | -
ECOAH8: 3-hydroxyacyl-CoA dehydratase (3-hydroxyoctadecanoyl-CoA) | (S)-3-Hydroxyoctadecanoyl-CoA ⇌ H2O + Trans-Octadec-2-enoyl-CoA | cytosol | 4.2.1.134, 4.2.1.17 | b2341_missing or MBLCLPDI_00109 | -
HACD2: 3-hydroxyacyl-CoA dehydrogenase (3-oxohexanoyl-CoA) | 3-Oxohexanoyl-CoA + H+ + Nicotinamide adenine dinucleotide - reduced ⇌ (S)-3-Hydroxyhexanoyl-CoA + Nicotinamide adenine dinucleotide | cytosol | 1.1.1.211, 1.1.1.35 | MBLCLPDI_00109 or b2341_missing | -
ECOAH2: 3-hydroxyacyl-CoA dehydratase (3-hydroxyhexanoyl-CoA) | (S)-3-Hydroxyhexanoyl-CoA ⇌ H2O + Trans-Hex-2-enoyl-CoA | cytosol | 4.2.1.17, 4.2.1.74 | b2341_missing or MBLCLPDI_00109 | -
HACD3: 3-hydroxyacyl-CoA dehydrogenase (3-oxooctanoyl-CoA) | 3-Oxooctanoyl-CoA + H+ + Nicotinamide adenine dinucleotide - reduced ⇌ (S)-3-Hydroxyoctanoyl-CoA + Nicotinamide adenine dinucleotide | cytosol | 1.1.1.211, 1.1.1.35 | MBLCLPDI_00109 or b2341_missing | -
ECOAH3: 3-hydroxyacyl-CoA dehydratase (3-hydroxyoctanoyl-CoA) | (S)-3-Hydroxyoctanoyl-CoA ⇌ H2O + Trans-Oct-2-enoyl-CoA | cytosol | 4.2.1.17, 4.2.1.74 | b2341_missing or MBLCLPDI_00109 | -
HACD4: 3-hydroxyacyl-CoA dehydrogenase (3-oxodecanoyl-CoA) | 3-Oxodecanoyl-CoA + H+ + Nicotinamide adenine dinucleotide - reduced ⇌ (S)-3-Hydroxydecanoyl-CoA + Nicotinamide adenine dinucleotide | cytosol | 1.1.1.211, 1.1.1.35 | MBLCLPDI_00109 or b2341_missing | -
ECOAH4: 3-hydroxyacyl-CoA dehydratase (3-hydroxydecanoyl-CoA) | (S)-3-Hydroxydecanoyl-CoA ⇌ Trans-Dec-2-enoyl-CoA + H2O | cytosol | 4.2.1.17, 4.2.1.74 | b2341_missing or MBLCLPDI_00109 | -
HACD5: 3-hydroxyacyl-CoA dehydrogenase (3-oxododecanoyl-CoA) | 3-Oxododecanoyl-CoA + H+ + Nicotinamide adenine dinucleotide - reduced ⇌ (S)-3-Hydroxydodecanoyl-CoA + Nicotinamide adenine dinucleotide | cytosol | 1.1.1.211, 1.1.1.35 | MBLCLPDI_00109 or b2341_missing | -
ECOAH5: 3-hydroxyacyl-CoA dehydratase (3-hydroxydodecanoyl-CoA) | (S)-3-Hydroxydodecanoyl-CoA ⇌ Trans-Dodec-2-enoyl-CoA + H2O | cytosol | 4.2.1.17, 4.2.1.74 | b2341_missing or MBLCLPDI_00109 | -
HACD6: 3-hydroxyacyl-CoA dehydrogenase (3-oxotetradecanoyl-CoA) | 3-Oxotetradecanoyl-CoA + H+ + Nicotinamide adenine dinucleotide - reduced ⇌ (S)-3-Hydroxytetradecanoyl-CoA + Nicotinamide adenine dinucleotide | cytosol | 1.1.1.211, 1.1.1.35 | MBLCLPDI_00109 or b2341_missing | -
HACD7: 3-hydroxyacyl-CoA dehydrogenase (3-oxohexadecanoyl-CoA) | 3-Oxohexadecanoyl-CoA + H+ + Nicotinamide adenine dinucleotide - reduced ⇌ (S)-3-Hydroxyhexadecanoyl-CoA + Nicotinamide adenine dinucleotide | cytosol | 1.1.1.211, 1.1.1.35 | b2341_missing or MBLCLPDI_00109 | -
HACD8: 3-hydroxyacyl-CoA dehydrogenase (3-oxooctadecanoyl-CoA), peroxisomal | 3-Oxooctadecanoyl-CoA + H+ + Nicotinamide adenine dinucleotide - reduced ⇌ (S)-3-Hydroxyoctadecanoyl-CoA + Nicotinamide adenine dinucleotide | cytosol | 1.1.1.35 | MBLCLPDI_00109 or b2341_missing | -

Genes: b2342_missing, MBLCLPDI_00057, b3845_missing, MBLCLPDI_01079, LLMG_RS08940_missing, MBLCLPDI_01078, MBLCLPDI_01080, MBLCLPDI_00822, LLMG_RS10805_missing, b3255_missing, MBLCLPDI_01082, lp_0592_missing, lp_0362_missing, lp_0589_missing, lp_0590_missing, lp_0591_missing, lp_0854_missing, lp_1676_missing, b1094_missing, MBLCLPDI_01087, MBLCLPDI_00109, b2341_missing, b2323_missing, MBLCLPDI_01083, MBLCLPDI_01085